Cardiolipin Biosynthesis CL(i-12:0/i-14:0/i-21:0/i-18:0) (SMP0051991, PW052899)

Organism: Homo sapiens
Category: Metabolite Pathway / Disease

Summary:
Cardiolipin (CL) is an important component of the inner mitochondrial membrane where it constitutes about 20% of the total lipid composition. It is essential for the optimal function of numerous enzymes that are involved in mitochondrial energy metabolism. (Wikipedia) Cardiolipin biosynthesis occurs mainly in the mitochondria, but there also exists an alternative synthesis route for CDP-diacylglycerol that takes place in the endoplasmic reticulum. This second route may supplement this pathway. All membrane-localized enzymes are coloured dark green in the image. First, dihydroxyacetone phosphate (or glycerone phosphate) from glycolysis is used by the cytosolic enzyme glycerol-3-phosphate dehydrogenase [NAD(+)] to synthesize sn-glycerol 3-phosphate. Second, the mitochondrial outer membrane enzyme glycerol-3-phosphate acyltransferase esterifies an acyl-group to the sn-1 position of sn-glycerol 3-phosphate to form 1-acyl-sn-glycerol 3-phosphate (lysophosphatidic acid or LPA). Third, the enzyme 1-acyl-sn-glycerol-3-phosphate acyltransferase converts LPA into phosphatidic acid (PA or 1,2-diacyl-sn-glycerol 3-phosphate) by esterifying an acyl-group to the sn-2 position of the glycerol backbone. PA is then transferred to the inner mitochondrial membrane to continue cardiolipin synthesis. Fourth, magnesium-dependent phosphatidate cytidylyltransferase catalyzes the conversion of PA into CDP-diacylglycerol. Fifth, CDP-diacylglycerol--glycerol-3-phosphate 3-phosphatidyltransferase synthesizes phosphatidylglycerophosphate (PGP). Sixth, phosphatidylglycerophosphatase and protein-tyrosine phosphatase dephosphorylates PGP to form phosphatidylglycerol (PG). Last, cardiolipin synthase catalyzes the synthesis of cardiolipin by transferring a phosphatidyl group from a second CDP-diacylglycerol to PG. It requires a divalent metal cation cofactor. Newly synthesized cardiolipins undergo remodeling, a process carried out by the enzyme tafazzin. A mutated tafazzin gene disrupts this post-synthetic remodeling and causes Barth syndrome (BTHS), an X-linked human disease (PMID: 16973164). BTHS patients seem to lack acyl specificity and consequently, many potential cardiolipin species can exist (PMID: 16226238).

Reactions and transport:
1. NADH + Dihydroxyacetone phosphate + Hydrogen Ion => NAD + Glycerol 3-phosphate; enzyme: Glycerol-3-phosphate dehydrogenase [NAD(+)], cytoplasmic (GPD1)
2. Isododecanoyl-CoA + Glycerol 3-phosphate => Coenzyme A + LPA(i-12:0/0:0); enzyme: Glycerol-3-phosphate acyltransferase 1, mitochondrial (GPAM)
3. LPA(i-12:0/0:0) + Isotetradecanoyl-CoA => Coenzyme A + PA(i-12:0/i-14:0); enzyme: 1-acyl-sn-glycerol-3-phosphate acyltransferase epsilon (AGPAT5)
4. PA(i-12:0/i-14:0) + Cytidine triphosphate => Pyrophosphate + CDP-DG(i-12:0/i-14:0); enzyme: Phosphatidate cytidylyltransferase 2 (CDS2); EC 2.7.7.41
5. Glycerol 3-phosphate + CDP-DG(i-12:0/i-14:0) => Cytidine monophosphate + PGP(i-12:0/i-14:0); enzyme: CDP-diacylglycerol--glycerol-3-phosphate 3-phosphatidyltransferase, mitochondrial (PGS1); EC 2.7.8.5
6. PGP(i-12:0/i-14:0) + Water => PG(i-12:0/i-14:0) + Phosphate; enzyme: Phosphatidylglycerophosphatase and protein-tyrosine phosphatase 1 (PTPMT1)
7. PG(i-12:0/i-14:0) + CDP-DG(i-21:0/i-18:0) => Cytidine monophosphate + CL(i-12:0/i-14:0/i-21:0/i-18:0); enzyme: Cardiolipin synthase (CRLS1)

Linked pathways:
Glycolysis via Dihydroxyacetone phosphate

Proteins:
Phosphatidate cytidylyltransferase 2 (CDS2, O95674); Cardiolipin synthase (CRLS1, Q9UJA2); CDP-diacylglycerol--glycerol-3-phosphate 3-phosphatidyltransferase, mitochondrial (PGS1, Q32NB8); Glycerol-3-phosphate acyltransferase 1, mitochondrial (GPAM, Q9HCL2); Glycerol-3-phosphate dehydrogenase [NAD(+)], cytoplasmic (GPD1, P21695); Phosphatidylglycerophosphatase and protein-tyrosine phosphatase 1 (PTPMT1, Q8WUK0); 1-acyl-sn-glycerol-3-phosphate acyltransferase epsilon (AGPAT5, Q9NUQ2)

Metabolites:
CDP-DG(i-12:0/i-14:0); CDP-DG(i-21:0/i-18:0); CL(i-12:0/i-14:0/i-21:0/i-18:0); Coenzyme A; Cytidine monophosphate; Cytidine triphosphate; Dihydroxyacetone phosphate; Glycerol 3-phosphate; Hydrogen Ion; Isododecanoyl-CoA; Isotetradecanoyl-CoA; LPA(i-12:0/0:0); NAD; NADH; PA(i-12:0/i-14:0); PG(i-12:0/i-14:0); PGP(i-12:0/i-14:0); Phosphate; Pyrophosphate; Water

References:
PMID 16678169, PMID 21173190, PMID 22409430, PMID 18238778, PMID 16460752, PMID 24549054, PMID 7772607, PMID 14702039, PMID 17974005